Fatty acid oxidation in Staphylococcus aureus M0927
Subsystem of AGORA2 Staphylococcus aureus M0927, a genome-scale metabolic model of Staphylococcus aureus M0927, version 2.01. It holds 9 reactions and 8 genes.

- Acetyl-CoA + Butanoyl-CoA ⇌ 3-Oxohexanoyl-CoA + CoA in the cytosol. acetyl-CoA C-acyltransferase (butanoyl-CoA) (r) (EC 2.3.1.16), encoded by (B470_RS04975 or B470_RS10185 or B470_RS05570) or (B470_RS05570 or B470_RS10185).
- Acetyl-CoA + Hexanoyl-CoA (n-C6:0CoA) ⇌ 3-Oxooctanoyl-CoA + CoA in the cytosol. acetyl-CoA C-acyltransferase (hexanoyl-CoA) (r) (EC 2.3.1.16), encoded by B470_RS05570 or B470_RS04975 or B470_RS10185.
- Acetyl-CoA + Octanoyl-CoA (n-C8:0CoA) ⇌ 3-Oxodecanoyl-CoA + CoA in the cytosol. acetyl-CoA C-acyltransferase (octanoyl-CoA) (r) (EC 2.3.1.16), encoded by B470_RS05570 or B470_RS04975 or B470_RS10185.
- Acetyl-CoA + Decanoyl-CoA (n-C10:0CoA) ⇌ 3-Oxododecanoyl-CoA + CoA in the cytosol. acetyl-CoA C-acyltransferase (decanoyl-CoA) (r) (EC 2.3.1.16), encoded by B470_RS10185 or B470_RS04975 or B470_RS05570.
- Acetyl-CoA + Dodecanoyl-CoA (n-C12:0CoA) ⇌ 3-Oxotetradecanoyl-CoA + CoA in the cytosol. acetyl-CoA C-acyltransferase (dodecanoyl-CoA) (r) (EC 2.3.1.16), encoded by B470_RS04975 or B470_RS10185 or B470_RS05570.
- Acetyl-CoA + Tetradecanoyl-CoA (n-C14:0CoA) ⇌ 3-oxopalmitoyl-CoA(4-) + CoA in the cytosol. acetyl-CoA C-acyltransferase (tetradecanoyl-CoA) (r) (EC 2.3.1.16), encoded by B470_RS04975 or B470_RS10185 or B470_RS05570.
- Acetyl-CoA + ATP + Bicarbonate → ADP + H+ + Malonyl-CoA + phosphate in the cytosol. Acetyl Coenzyme A Carboxylase (EC 6.4.1.2), encoded by B470_RS15050 or B470_RS15055.
- acyl carrier protein + Malonyl-CoA ⇌ CoA + Malonyl-[acyl-carrier protein] in the cytosol. Malonyl Coenzyme A-Acp Transacylase (EC 2.3.1.85), encoded by B470_RS13190.
- acyl carrier protein + Acetyl-CoA ⇌ Acetyl-ACP + CoA in the cytosol. Acetyl Coenzyme A Acp Transacylase (EC 2.3.1.38), encoded by B470_RS11970 and B470_RS11975.